Vitamin B6 metabolism in Streptococcus pneumoniae GA06083
Subsystem of AGORA2 Streptococcus pneumoniae GA06083, a genome-scale metabolic model of Streptococcus pneumoniae GA06083, version 2.01. It holds 4 reactions and 5 genes.

1. 4-Hydroxy-L-threonine synthase, EC 4.2.3.1
   H2O + O-Phospho-4-hydroxy-L-threonine => 4-Hydroxy-L-threonine + phosphate  (cytosol)
   Genes: CN69_RS12705
   MetaNetX MNXR239

2. Erythrose 4-phosphate dehydrogenase, EC 1.2.1.72
   D-Erythrose 4-phosphate + H2O + NAD+ <=> 4-Phospho-D-erythronate + 2 H+ + NADH  (cytosol)
   Genes: 760750.3.1898.peg
   MetaNetX MNXR1822

3. Pyridoxine biosynthesis glutamine amidotransferase, EC 2.4.2.-
   Glyceraldehyde 3-phosphate + L-glutamine + D-ribulose 5-phosphate(2-) => L-glutamate + 3 H2O + H+ + phosphate + Pyridoxal 5-phosphate  (cytosol)
   Genes: CN69_RS09665 or CN69_RS09670
   MetaNetX MNXR79873

4. Pyridoxal Kinase, EC 2.7.1.35
   ATP + Pyridoxal => ADP + H+ + Pyridoxal 5-phosphate  (cytosol)
   Genes: 760750.3.1488_12.peg
   Rhea 10227; KEGG R00174; MetaNetX MNXR103361

Genes: CN69_RS12705, 760750.3.1898.peg, CN69_RS09665, CN69_RS09670, 760750.3.1488_12.peg